Arginine and proline metabolism in Clostridium sp. D5
Subsystem of 556261.0 (lanl/friendlyNets), a genome-scale metabolic model of Clostridium sp. D5. It holds 23 reactions and 33 genes.
The model file names no subsystems; reactions are grouped by the subsystem or pathway that their identifiers have in BiGG, VMH, KEGG or MetaCyc, so a group may be only a fragment of its pathway.

reaction | equation | compartment | EC | gene rule | PMID
rxn01637_c0: N2-Acetyl-L-ornithine:2-oxoglutarate aminotransferase | 2-Oxoglutarate + N-Acetylornithine <=> 2-Acetamido-5-oxopentanoate + L-Glutamate | cytosol | 2.6.1.11 | EGB93740.1 | -
rxn00179_c0: ATP:L-glutamate 5-phosphotransferase | L-Glutamate + ATP => L-Glutamyl 5-phosphate + ADP | cytosol | 2.7.2.11 | EGB93734.1 | -
rxn02373_c0: L-glutamate-5-semialdehyde:NADP+ 5-oxidoreductase (phosphorylating) | NADPH + H+ + L-Glutamyl 5-phosphate => L-Glutamate5-semialdehyde + NADP + Phosphate | cytosol | 1.2.1.41 | EGB93735.1 | -
rxn02374_c0: L-glutamate 5-semialdehyde dehydratase (spontaneous) | L-Glutamate5-semialdehyde => H2O + H+ + 1-Pyrroline-5-carboxylate | cytosol | - | - | -
rxn00931_c0: L-Proline:NADP+ 5-oxidoreductase | NADP + L-Proline <=> 1-Pyrroline-5-carboxylate + NADPH + 2 H+ | cytosol | 1.5.1.2 | EGB90856.1 | -
rxn00929_c0: L-Proline:NAD+ 5-oxidoreductase | NAD + L-Proline <=> NADH + 2 H+ + 1-Pyrroline-5-carboxylate | cytosol | 1.5.1.2 | EGB90856.1 | -
rxn00192_c0: Acetyl-CoA:L-glutamate N-acetyltransferase | Acetyl-CoA + L-Glutamate => N-Acetyl-L-glutamate + CoA + H+ | cytosol | 2.3.1.1 | EGB93491.1 or EGB93490.1 or EGB94595.1 or EGB91221.1 or EGB93032.1 or EGB93900.1 or EGB93738.1 | -
rxn01636_c0: N2-Acetyl-L-ornithine:L-glutamate N-acetyltransferase | N-Acetylornithine + L-Glutamate <=> Ornithine + N-Acetyl-L-glutamate | cytosol | 2.3.1.35 | EGB93738.1 | -
rxn00470_c0: L-ornithine carboxy-lyase (putrescine-forming) | Ornithine + H+ => Putrescine + CO2 | cytosol | 4.1.1.17 | EGB91092.1 | -
rxn15947_c0: carboxyspermidine:NADP+ oxidoreductase | NADPH + H+ + Putrescine + L-Aspartate4-semialdehyde <=> H2O + NADP + (2S)-2-amino-5-[(3-aminopropyl)amino]pentanoate | cytosol | 1.5.1.-, 1.5.1.43 | EGB90721.1 | -
rxn15949_c0: carboxyspermidine carboxy-lyase (spermidine-forming) | (2S)-2-amino-5-[(3-aminopropyl)amino]pentanoate + H+ => CO2 + Spermidine | cytosol | 4.1.1.-, 4.1.1.96 | EGB90722.1 | -
rxn00471_c0: L-ornithine ammonia-lyase (cyclizing; L-proline-forming) | Ornithine => NH3 + L-Proline | cytosol | 4.3.1.12 | EGB93572.1 or EGB94820.1 | -
rxn00933_c0: proline racemase | L-Proline <=> D-Proline | cytosol | 5.1.1.4 | EGB94216.1 | -
rxn02029_c0: 5-Aminopentanoate:lipoate oxidoreductase (cyclizing) | 5-Aminopentanoate + Lipoate <=> D-Proline + Dihydrolipoate | cytosol | 1.21.4.1, 1.4.1.12 | EGB94223.1 or EGB94218.1 or EGB94222.1 or EGB94223.1 or EGB94218.1 or EGB94222.1 or EGB94221.1 or EGB94220.1 | -
rxn01019_c0: Carbamoyl-phosphate:L-ornithine carbamoyltransferase | Ornithine + Carbamoylphosphate => Phosphate + H+ + Citrulline | cytosol | 2.1.3.3 | EGB93947.1 | -
rxn01917_c0: ATP:N-acetyl-L-glutamate 5-phosphotransferase | ATP + N-Acetyl-L-glutamate <=> n-acetylglutamyl-phosphate + ADP | cytosol | 2.7.2.8 | EGB93739.1 | -
rxn02465_c0: N-acetyl-L-glutamate-5-semialdehyde:NADP+ 5-oxidoreductase (phosphrylating) | NADPH + H+ + n-acetylglutamyl-phosphate => NADP + Phosphate + 2-Acetamido-5-oxopentanoate | cytosol | 1.2.1.38 | EGB93736.1 | -
rxn00405_c0: L-arginine carboxy-lyase (agmatine-forming) | L-Arginine + H+ => Agmatine + CO2 | cytosol | 4.1.1.19 | EGB91092.1 or EGB90719.1 | -
rxn00858_c0: Agmatine amidinohydrolase | H2O + Agmatine => Urea + Putrescine | cytosol | 3.5.3.11 | EGB93221.1 | -
rxn01029_c0: Agmatine iminohydrolase | H2O + Agmatine => NH3 + N-Carbamoylputrescine | cytosol | 3.5.3.12 | EGB90723.1 | -
rxn00853_c0: N-Carbamoylputrescine amidohydrolase | N-Carbamoylputrescine + H2O + 2 H+ => CO2 + NH3 + Putrescine | cytosol | 3.5.1.53 | EGB90724.1 | -
rxn01459_c0: 4-Aminobutyraldehyde:NAD+ oxidoreductase | 4-Aminobutanal + H2O + NADP => GABA + NADPH + 2 H+ | cytosol | 1.2.1.3 | EGB92422.1 or EGB93803.1 or EGB92542.1 or EGB93414.1 | -
rxn01851_c0: 4-aminobutanal:NAD+ 1-oxidoreductase | H2O + NAD + 4-Aminobutanal => NADH + 2 H+ + GABA | cytosol | 1.2.1.-, 1.2.1.19, 1.2.1.3 | EGB92422.1 or EGB93803.1 or EGB92542.1 or EGB93414.1 | -

Genes: EGB93734.1, EGB93491.1, EGB93490.1, EGB94595.1, EGB91221.1, EGB93032.1, EGB93900.1, EGB93738.1, EGB91092.1, EGB93572.1, EGB94820.1, EGB93740.1, EGB90719.1, EGB93739.1, EGB90856.1, EGB90724.1, EGB93221.1, EGB92422.1, EGB93803.1, EGB92542.1, EGB93414.1, EGB94223.1, EGB94218.1, EGB94222.1, EGB94221.1, EGB94220.1, EGB93735.1, EGB93736.1, EGB90723.1, EGB93947.1, EGB94216.1, EGB90722.1, EGB90721.1